A KEGG organism pathway
Organism: Synechococcus sp. SynAce01 (Prokaryotes > Bacteria > Cyanobacteriota > Synechococcus)
Projected from a reference pathway through KEGG orthologs, so not all of it need apply to this organism.

Reaction sequence 1
1. IMP => Xanthosine 5'-phosphate. IMP + NAD+ + H2O <=> Xanthosine 5'-phosphate + NADH + H+ (R01130, EC 1.1.1.205). Catalysed by IMP dehydrogenase: BM449_03315.
2. Xanthosine 5'-phosphate => GMP. ATP + Xanthosine 5'-phosphate + Ammonia <=> AMP + Diphosphate + GMP (R01230, EC 6.3.5.2). Catalysed by GMP synthase (glutamine-hydrolysing): BM449_07425. Alternatively: ATP + Xanthosine 5'-phosphate + L-Glutamine + H2O <=> AMP + Diphosphate + GMP + L-Glutamate (R01231, EC 6.3.5.2). Catalysed by GMP synthase (glutamine-hydrolysing): BM449_07425.
3. GMP <=> GDP. ATP + GMP <=> ADP + GDP (R00332, EC 2.7.4.8). Catalysed by guanylate kinase: BM449_03150.
4. GDP <=> GTP. ATP + GDP <=> ADP + GTP (R00330, EC 2.7.4.6). Catalysed by nucleoside-diphosphate kinase: BM449_06020.

Reaction sequence 2
1. IMP => N6-(1,2-Dicarboxyethyl)-AMP. GTP + IMP + L-Aspartate <=> GDP + Orthophosphate + N6-(1,2-Dicarboxyethyl)-AMP (R01135, EC 6.3.4.4). Catalysed by adenylosuccinate synthase: BM449_13620.
2. N6-(1,2-Dicarboxyethyl)-AMP => AMP. N6-(1,2-Dicarboxyethyl)-AMP <=> Fumarate + AMP (R01083, EC 4.3.2.2). Catalysed by adenylosuccinate lyase: BM449_10450.
3. AMP <=> ADP. ATP + AMP <=> 2 ADP (R00127, EC 2.7.4.3). Catalysed by adenylate kinase: BM449_08570.
4. ADP <=> ATP. ATP + NDP <=> ADP + Nucleoside triphosphate (R00331, EC 2.7.4.6). Catalysed by nucleoside-diphosphate kinase: BM449_06020.

Reaction sequence 3 (genes listed for only part of it)
1. ADP => dADP. Reaction R02017. No gene is listed for this step.
2. dADP <=> dATP. ATP + dADP <=> ADP + dATP (R01137, EC 2.7.4.6). Catalysed by nucleoside-diphosphate kinase: BM449_06020.
3. New starting compound: GDP => dGDP. Reaction R02019. No gene is listed for this step.
4. dGDP <=> dGTP. ATP + dGDP <=> ADP + dGTP (R01857, EC 2.7.4.6). Catalysed by nucleoside-diphosphate kinase: BM449_06020.
5. New starting compound: CDP => dCDP. Reaction R02024. No gene is listed for this step.
6. dCDP <=> dCTP. ATP + dCDP <=> ADP + dCTP (R02326, EC 2.7.4.6). Catalysed by nucleoside-diphosphate kinase: BM449_06020.
7. New starting compound: UDP <=> dUDP. Reaction R02018. No gene is listed for this step.
8. dUDP <=> dUTP. ATP + dUDP <=> ADP + dUTP (R02331, EC 2.7.4.6). Catalysed by nucleoside-diphosphate kinase: BM449_06020.

Reaction sequence 4 (genes listed for only part of it)
1. UDP <=> dUDP. Reaction R02018. No gene is listed for this step.
2. dUDP <=> dUTP. Reaction R02331 (BM449_06020), as in step 8 of reaction sequence 3.
3. dUTP => dUMP. Reaction R02100. No gene is listed for this step.
4. dUMP => dTMP. 5,10-Methylenetetrahydrofolate + dUMP + NADPH + H+ <=> Tetrahydrofolate + dTMP + NADP+ (R06613, EC 2.1.1.148). Catalysed by thymidylate synthase (FAD): BM449_08055.
5. dTMP => dTDP. ATP + dTMP <=> ADP + dTDP (R02094, EC 2.7.4.9). Catalysed by dTMP kinase: BM449_04340.
6. dTDP <=> dTTP. ATP + dTDP <=> ADP + dTTP (R02093, EC 2.7.4.6). Catalysed by nucleoside-diphosphate kinase: BM449_06020.

Reaction sequence 5 (genes listed for only part of it)
1. AMP => IMP. Reaction R00181. No gene is listed for this step.
2. IMP => Inosine. IMP + H2O <=> Inosine + Orthophosphate (R01126, EC 3.1.3.5). Catalysed by 5'-nucleotidase: BM449_06335; 5'/3'-nucleotidase: BM449_11815.
3. From the substrate of step 1: AMP => Adenosine. AMP + H2O <=> Adenosine + Orthophosphate (R00183, EC 3.1.3.5). Catalysed by 5'-nucleotidase: BM449_06335; 5'/3'-nucleotidase: BM449_11815.
4. Adenosine => Inosine. Adenosine + H2O <=> Inosine + Ammonia (R01560, EC 3.5.4.4). Catalysed by purine-nucleoside/S-methyl-5'-thioadenosine phosphorylase / adenosine deaminase: BM449_13750.
5. Inosine <=> Hypoxanthine. Inosine + Orthophosphate <=> Hypoxanthine + alpha-D-Ribose 1-phosphate (R01863, EC 2.4.2.1). Catalysed by purine-nucleoside/S-methyl-5'-thioadenosine phosphorylase / adenosine deaminase: BM449_13750.
6. Hypoxanthine => Xanthine. Reaction R01768 or R01769. No gene is listed for this step.
7. Xanthine => Urate. Reaction R02103 or R02107. No gene is listed for this step.

Reaction sequence 6 (genes listed for only part of it)
1. UMP <=> UDP. ATP + UMP <=> ADP + UDP (R00158, EC 2.7.4.22). Catalysed by uridylate kinase: BM449_13700.
2. UDP <=> UTP. ATP + UDP <=> ADP + UTP (R00156, EC 2.7.4.6). Catalysed by nucleoside-diphosphate kinase: BM449_06020.
3. UTP => CTP. Reaction R00571 or R00573. No gene is listed for this step.
4. CTP <=> CDP. ATP + CDP <=> ADP + CTP (R00570, EC 2.7.4.6). Catalysed by nucleoside-diphosphate kinase: BM449_06020.

Reaction sequence 7 (genes listed for only part of it)
1. GMP => Guanosine. GMP + H2O <=> Guanosine + Orthophosphate (R01227, EC 3.1.3.5). Catalysed by 5'-nucleotidase: BM449_06335; 5'/3'-nucleotidase: BM449_11815.
2. Guanosine <=> Guanine. Guanosine + Orthophosphate <=> Guanine + alpha-D-Ribose 1-phosphate (R02147, EC 2.4.2.1). Catalysed by purine-nucleoside/S-methyl-5'-thioadenosine phosphorylase / adenosine deaminase: BM449_13750.
3. Guanine => Xanthine. Reaction R01676. No gene is listed for this step.
4. Xanthine => Urate. Reaction R02103 or R02107. No gene is listed for this step.

Further reactions
Adenine <=> AMP. AMP + Diphosphate <=> Adenine + 5-Phospho-alpha-D-ribose 1-diphosphate (R00190, EC 2.4.2.7). Catalysed by adenine phosphoribosyltransferase: BM449_02595.
dGMP => Deoxyguanosine. dGMP + H2O <=> Deoxyguanosine + Orthophosphate (R01968, EC 3.1.3.5). Catalysed by 5'-nucleotidase: BM449_06335; 5'/3'-nucleotidase: BM449_11815.
dGMP <=> dGDP. ATP + dGMP <=> ADP + dGDP (R02090, EC 2.7.4.8). Catalysed by guanylate kinase: BM449_03150.
Cytosine => Uracil. Cytosine + H2O <=> Uracil + Ammonia (R00974, EC 3.5.4.1). Catalysed by cytosine/creatinine deaminase: BM449_02760.
Uracil => UMP. UMP + Diphosphate <=> Uracil + 5-Phospho-alpha-D-ribose 1-diphosphate (R00966, EC 2.4.2.9). Catalysed by uracil phosphoribosyltransferase: BM449_12925; pyrimidine operon attenuation protein / uracil phosphoribosyltransferase: BM449_10245.
UMP => Uridine. UMP + H2O <=> Uridine + Orthophosphate (R00963, EC 3.1.3.5). Catalysed by 5'-nucleotidase: BM449_06335; 5'/3'-nucleotidase: BM449_11815.
CMP => Cytidine. CMP + H2O <=> Cytidine + Orthophosphate (R00511, EC 3.1.3.5). Catalysed by 5'-nucleotidase: BM449_06335; 5'/3'-nucleotidase: BM449_11815.
CMP <=> CDP. ATP + CMP <=> ADP + CDP (R00512, EC 2.7.4.25). Catalysed by pantoate ligase / CMP/dCMP kinase: BM449_08870.
dUMP => dUDP. ATP + dUMP <=> ADP + dUDP (R02098, EC 2.7.4.9). Catalysed by dTMP kinase: BM449_04340.
dUMP => Deoxyuridine. dUMP + H2O <=> Deoxyuridine + Orthophosphate (R02102, EC 3.1.3.5). Catalysed by 5'-nucleotidase: BM449_06335; 5'/3'-nucleotidase: BM449_11815.
dCMP => Deoxycytidine. dCMP + H2O <=> Deoxycytidine + Orthophosphate (R01664, EC 3.1.3.5). Catalysed by 5'-nucleotidase: BM449_06335; 5'/3'-nucleotidase: BM449_11815.
dCMP <=> dCDP. ATP + dCMP <=> ADP + dCDP (R01665, EC 2.7.4.25). Catalysed by pantoate ligase / CMP/dCMP kinase: BM449_08870.
dCTP => dUTP. dCTP + H2O <=> dUTP + Ammonia (R02325, EC 3.5.4.13). Catalysed by dCTP deaminase: BM449_08050.
dTMP => Thymidine. dTMP + H2O <=> Thymidine + Orthophosphate (R01569, EC 3.1.3.5). Catalysed by 5'-nucleotidase: BM449_06335; 5'/3'-nucleotidase: BM449_11815.
dTTP => dTMP. dTTP + H2O <=> dTMP + Diphosphate (R11323, EC 3.6.1.-). Catalysed by nucleoside triphosphate pyrophosphatase: BM449_11680.
Adenosine <=> Adenine. Adenosine + Orthophosphate <=> Adenine + alpha-D-Ribose 1-phosphate (R01561, EC 2.4.2.1). Catalysed by purine-nucleoside/S-methyl-5'-thioadenosine phosphorylase / adenosine deaminase: BM449_13750.
Xanthosine 5'-phosphate => Xanthosine. Xanthosine 5'-phosphate + H2O <=> Xanthosine + Orthophosphate (R02719, EC 3.1.3.5). Catalysed by 5'-nucleotidase: BM449_06335; 5'/3'-nucleotidase: BM449_11815.
ATP => dATP. dATP + Thioredoxin disulfide + H2O <=> ATP + Thioredoxin (R02014, EC 1.17.4.2). Catalysed by ribonucleotide reductase, class II: BM449_03495.
GTP => dGTP. dGTP + Thioredoxin disulfide + H2O <=> GTP + Thioredoxin (R02020, EC 1.17.4.2). Catalysed by ribonucleotide reductase, class II: BM449_03495.
UTP => UMP. UTP + H2O <=> UMP + Diphosphate (R00662, EC 3.6.1.-). Catalysed by nucleoside triphosphate pyrophosphatase: BM449_11680.
UTP => dUTP. dUTP + Thioredoxin disulfide + H2O <=> UTP + Thioredoxin (R02023, EC 1.17.4.2). Catalysed by ribonucleotide reductase, class II: BM449_03495.
CTP => CMP. CTP + H2O <=> CMP + Diphosphate (R00515, EC 3.6.1.-). Catalysed by nucleoside triphosphate pyrophosphatase: BM449_11680.
CTP => dCTP. dCTP + Thioredoxin disulfide + H2O <=> CTP + Thioredoxin (R02022, EC 1.17.4.2). Catalysed by ribonucleotide reductase, class II: BM449_03495.
XTP => Xanthosine 5'-phosphate. XTP + H2O <=> Xanthosine 5'-phosphate + Diphosphate (R02720, EC 3.6.1.66). Catalysed by XTP/dITP diphosphohydrolase: BM449_05730.
dIDP <=> dITP. ATP + dIDP <=> ADP + dITP (R03530, EC 2.7.4.6). Catalysed by nucleoside-diphosphate kinase: BM449_06020.
dITP => 2'-Deoxyinosine 5'-phosphate. dITP + H2O <=> 2'-Deoxyinosine 5'-phosphate + Diphosphate (R03531, EC 3.6.1.66). Catalysed by XTP/dITP diphosphohydrolase: BM449_05730.
2'-Deoxyinosine 5'-phosphate => Deoxyinosine. 2'-Deoxyinosine 5'-phosphate + H2O <=> Deoxyinosine + Orthophosphate (R12958, EC 3.1.3.5). Catalysed by 5'-nucleotidase: BM449_06335; 5'/3'-nucleotidase: BM449_11815.
IDP <=> ITP. ATP + IDP <=> ADP + ITP (R00722, EC 2.7.4.6). Catalysed by nucleoside-diphosphate kinase: BM449_06020.
dAMP <=> dADP. ATP + dAMP <=> ADP + dADP (R01547, EC 2.7.4.3). Catalysed by adenylate kinase: BM449_08570.
dAMP => Deoxyadenosine. dAMP + H2O <=> Deoxyadenosine + Orthophosphate (R02088, EC 3.1.3.5). Catalysed by 5'-nucleotidase: BM449_06335; 5'/3'-nucleotidase: BM449_11815.

Name of this pathway: Nucleotide metabolism - Synechococcus sp. SynAce01
KEGG pathway syny01232
Class: Pathway map

Modules complete in this genome
Adenine ribonucleotide biosynthesis, IMP => ADP,ATP (M00049)
Guanine ribonucleotide biosynthesis, IMP => GDP,GTP (M00050)
